ModelinRefCondition_sqdg161_c (bgoli/cbmpy-dev): Ubiquinone and other pterpenoids biosynthesis
Organism: an organism or community that the file does not name
7 reactions.
The model file names no subsystems; reactions are grouped by the subsystem or pathway that their identifiers have in BiGG, VMH, KEGG or MetaCyc, so a group may be only a fragment of its pathway.

1. 1,4-dihydroxy-2-naphthoate phytyltransferase
   2 Oxidized ferredoxin + Phytyl diphosphate + 1,4-Dihydroxy-2-naphthoate => H+ + CO2 + Diphosphate + 2 Reduced ferredoxin + Demethylphylloquinone  (cytosol)

2. homogenitisate phytyltransferase, EC 2.5.1.115
   H+ + Homogentisate + Phytyl diphosphate => CO2 + Diphosphate + 2-Methyl-6-phytylquinol  (cytosol)

3. tocopherol cyclase (d), EC 5.5.1.24
   2-Methyl-6-phytylquinol => delta-Tocopherol  (cytosol)

4. tocopherol O-methyltransferase(2), EC 2.1.1.95
   S-Adenosyl-L-methionine + delta-Tocopherol <=> H+ + S-Adenosyl-L-homocysteine + beta-Tocopherol  (cytosol)

5. 2-methyl-6-phytylbenzoquinone methyltransferase, EC 2.1.1.295
   S-Adenosyl-L-methionine + 2-Methyl-6-phytylquinol <=> H+ + S-Adenosyl-L-homocysteine + 2,3-Dimethyl-5-phytylquinol  (cytosol)

6. tocopherol cyclase (g), EC 5.5.1.24
   2,3-Dimethyl-5-phytylquinol <=> gamma-Tocopherol  (cytosol)

7. tocopherol O-methyltransferase, EC 2.1.1.95
   S-Adenosyl-L-methionine + gamma-Tocopherol <=> H+ + S-Adenosyl-L-homocysteine + alpha-Tocopherol  (cytosol)